adenine and adenosine salvage I in an organism or community that the file does not name
Subsystem of C_scindens_ATCC35704 (cumbof/muODE), a genome-scale metabolic model of an organism or community that the file does not name. It holds 15 reactions and 2 genes.

1. Adenosine:phosphate alpha-D-ribosyltransferase, EC 2.4.2.1
   Phosphate + Adenosine <-> Adenine + Ribose 1-phosphate  (cytosol)
   Genes: CP036170_1_2782

2. AMP:diphosphate phospho-D-ribosyltransferase, EC 2.4.2.7
   PRPP + Adenine -> PPi + H+ + AMP  (cytosol)
   Genes: CP036170_1_3349

3. Deoxyadenosine:orthophosphate ribosyltransferase, EC 2.4.2.1
   Phosphate + Deoxyadenosine <-> Adenine + deoxyribose-1-phosphate  (cytosol)
   Genes: CP036170_1_2782

4. Deoxyguanosine:orthophosphate ribosyltransferase, EC 2.4.2.1
   Phosphate + Deoxyguanosine <-> Guanine + deoxyribose-1-phosphate  (cytosol)
   Genes: CP036170_1_2782

5. GMP:diphosphate 5-phospho-alpha-D-ribosyltransferase, EC 2.4.2.7
   PRPP + Guanine -> PPi + H+ + GMP  (cytosol)
   Genes: CP036170_1_3349

6. guanosine:phosphate alpha-D-ribosyltransferase, EC 2.4.2.1
   Phosphate + Guanosine <-> Ribose 1-phosphate + Guanine  (cytosol)
   Genes: CP036170_1_2782

7. inosine:phosphate alpha-D-ribosyltransferase, EC 2.4.2.1
   Phosphate + Inosine <-> Ribose 1-phosphate + HYXN  (cytosol)
   Genes: CP036170_1_2782

8. Deoxyinosine:orthophosphate ribosyltransferase, EC 2.4.2.1
   Phosphate + Deoxyinosine <-> HYXN + deoxyribose-1-phosphate  (cytosol)
   Genes: CP036170_1_2782

9. deoxyuridine:orthophosphate 2-deoxy-D-ribosyltransferase, EC 2.4.2.3, 2.4.2.2
   Phosphate + Deoxyuridine <-> Uracil + deoxyribose-1-phosphate  (cytosol)
   Genes: CP036170_1_2782

10. purine-nucleoside:phosphate ribosyltransferase, EC 2.4.2.1
   Phosphate + Nebularine <-> Ribose 1-phosphate + Purine  (cytosol)
   Genes: CP036170_1_2782

11. N-Ribosylnicotinamide:orthophosphate ribosyltransferase, EC 2.4.2.1
   Phosphate + N-Ribosylnicotinamide -> H+ + Ribose 1-phosphate + Nicotinamide  (cytosol)
   Genes: CP036170_1_2782

12. Nicotinate D-ribonucleoside:orthophosphate ribosyltransferase, EC 2.4.2.1
   Phosphate + Nicotinate D-ribonucleoside -> H+ + Ribose 1-phosphate + Niacin  (cytosol)
   Genes: CP036170_1_2782

13. Xanthosine:orthophosphate ribosyltransferase, EC 2.4.2.1
   Phosphate + Xanthosine -> Ribose 1-phosphate + XAN  (cytosol)
   Genes: CP036170_1_2782

14. 1-(5'-Phosphoribosyl)-5-amino-4-imidazolecarboxamide:pyrophosphate phosphoribosyltransferase, EC 2.4.2.7
   PRPP + 5-Amino-4-imidazolecarboxyamide -> PPi + H+ + AICAR  (cytosol)
   Genes: CP036170_1_3349

15. adenine phosphoribosyltransferase, EC 2.4.2.7
   PPi + H+ + AICAR <-> PRPP + C04051  (cytosol)
   Genes: CP036170_1_3349